Cardiolipin Biosynthesis CL(10:0/15:0/24:0/24:0) (SMP0177950)

Organism: Homo sapiens
Category: Metabolite Pathway / Metabolic

Reactions among these elements
1. Dihydroxyacetone phosphate + NADH => Glycerol 3-phosphate + NAD; catalyst: Glycerol-3-phosphate dehydrogenase [NAD(+)], cytoplasmic (GPD1)
2. Decanoyl-CoA + Glycerol 3-phosphate => Coenzyme A + LysoPA(10:0/0:0); catalyst: Glycerol-3-phosphate acyltransferase (GPAM), glycerol-3-phosphate acyltransferase
3. LysoPA(10:0/0:0) + Pentadecanoyl-CoA => Coenzyme A + PA(10:0/15:0); catalyst: 1-Acyl-sn-glycerol-3-phosphate acyltransferase epsilon

Proteins
Glycerol-3-phosphate dehydrogenase [NAD(+)], cytoplasmic (GPD1, P21695); 1-Acyl-sn-glycerol-3-phosphate acyltransferase epsilon (AGPAT5, Q9NUQ2); Phosphatidate cytidylyltransferase 2 (CDS2, O95674); CDP-diacylglycerol--glycerol-3-phosphate 3-phosphatidyltransferase, mitochondrial (PGS1, Q32NB8); Phosphatidylglycerophosphatase and protein-tyrosine phosphatase 1 (PTPMT1, Q8WUK0); Cardiolipin synthase (CRLS1, Q9UJA2); Glycerol-3-phosphate acyltransferase

Genes in the diagram
GPAM

Metabolites
CDP-DG(10:0/15:0); CDP-DG(24:0/24:0); Coenzyme A; Cytidine monophosphate; Cytidine triphosphate; Decanoyl-CoA; Dihydroxyacetone phosphate; Glycerol 3-phosphate; Hydrogen Ion; LysoPA(10:0/0:0); NAD; NADH; PA(10:0/15:0); Pentadecanoyl-CoA; PG(16:0/16:0); PGP(10:0/15:0); Phosphate; Pyrophosphate; Water

Description
Cardiolipin (CL) is an important component of the inner mitochondrial membrane where it constitutes about 20% of the total lipid composition. It is essential for the optimal function of numerous enzymes that are involved in mitochondrial energy metabolism (Wikipedia). Cardiolipin biosynthesis occurs mainly in the mitochondria, but there also exists an alternative synthesis route for CDP-diacylglycerol that takes place in the endoplasmic reticulum. This second route may supplement this pathway. All membrane-localized enzymes are coloured dark green in the image. First, dihydroxyacetone phosphate (or glycerone phosphate) from glycolysis is used by the cytosolic enzyme glycerol-3-phosphate dehydrogenase [NAD(+)] to synthesize sn-glycerol 3-phosphate. Second, the mitochondrial outer membrane enzyme glycerol-3-phosphate acyltransferase esterifies an acyl-group to the sn-1 position of sn-glycerol 3-phosphate to form 1-acyl-sn-glycerol 3-phosphate (lysophosphatidic acid or LPA). Third, the enzyme 1-acyl-sn-glycerol-3-phosphate acyltransferase converts LPA into phosphatidic acid (PA or 1,2-diacyl-sn-glycerol 3-phosphate) by esterifying an acyl-group to the sn-2 position of the glycerol backbone. PA is then transferred to the inner mitochondrial membrane to continue cardiolipin synthesis. Fourth, magnesium-dependent phosphatidate cytidylyltransferase catalyzes the conversion of PA into CDP-diacylglycerol. Fifth, CDP-diacylglycerol--glycerol-3-phosphate 3-phosphatidyltransferase synthesizes phosphatidylglycerophosphate (PGP). Sixth, phosphatidylglycerophosphatase and protein-tyrosine phosphatase dephosphorylates PGP to form phosphatidylglycerol (PG). Last, cardiolipin synthase catalyzes the synthesis of cardiolipin by transferring a phosphatidyl group from a second CDP-diacylglycerol to PG. It requires a divalent metal cation cofactor.

References
PMID 16678169, PMID 21173190, PMID 22409430, PMID 18238778, PMID 16460752, PMID 24549054, PMID 7772607, PMID 14702039, PMID 17974005